One subsystem of Ecoli_iAF1260.glc.l3 (cnapy-org/metabolic-pathway-maps), a genome-scale metabolic model of an organism or community that the file does not name: 4 reactions.
The model file names no subsystems; reactions are grouped by the subsystem or pathway that their identifiers have in BiGG, VMH, KEGG or MetaCyc, so a group may be only a fragment of its pathway.

- H+ [periplasm] + Thymidine [periplasm] <-> H+ [cytosol] + Thymidine [cytosol]. thymidine transport in via proton symport, reversible (periplasm), no gene assigned.
- H+ [periplasm] + Uracil [periplasm] <-> H+ [cytosol] + Uracil [cytosol]. uracil transport in via proton symport, reversible (periplasm), no gene assigned.
- H+ [periplasm] + Uridine [periplasm] <-> H+ [cytosol] + Uridine [cytosol]. uridine transport in via proton symport, reversible (periplasm), no gene assigned.
- Cytidine [periplasm] + H+ [periplasm] <-> Cytidine [cytosol] + H+ [cytosol]. cytidine transport in via proton symport, reversible (periplasm), no gene assigned.

Subsystem: Transport, periplasmatic